Model Exported from COBRA Toolbox (hongzhonglu/yeast_GEM_multi_omics_analysis): Phenylalanine, tyrosine and tryptophan biosynthesis
Organism: Saccharomyces cerevisiae S288C
21 reactions and 14 genes.

reaction | equation | compartment | EC | gene rule | PMID
2-deoxy-D-arabino-heptulosonate 7-phosphate synthetase | D-erythrose 4-phosphate + H2O + phosphoenolpyruvate => 7-phospho-2-dehydro-3-deoxy-D-arabino-heptonic acid + phosphate | cytoplasm | - | ARO3 or ARO4 | -
3-deoxy-D-arabino-heptulosonate 7-phosphate synthetase | D-erythrose 4-phosphate + H2O + phosphoenolpyruvate => 7-phospho-2-dehydro-3-deoxy-D-arabino-heptonic acid + phosphate | cytoplasm | - | ARO4 or ARO3 | -
3-dehydroquinate synthase | 7-phospho-2-dehydro-3-deoxy-D-arabino-heptonic acid => 3-dehydroquinate + phosphate | cytoplasm | - | ARO1 | -
3-dehydroquinate dehydratase | 3-dehydroquinate => 3-dehydroshikimate + H2O | cytoplasm | - | ARO1 | -
shikimate dehydrogenase | 3-dehydroshikimate + H+ + NADPH => NADP(+) + shikimate | cytoplasm | - | ARO1 | -
prephenate dehydrogenase (NADP) | NADP(+) + prephenate => 3-(4-hydroxyphenyl)pyruvate + carbon dioxide + NADPH | cytoplasm | - | TYR1 | -
tyrosine transaminase | 3-(4-hydroxyphenyl)pyruvate + L-alanine <=> L-tyrosine + pyruvate | cytoplasm | - | ARO9 | -
phenylalanine transaminase | L-phenylalanine + pyruvate <=> keto-phenylpyruvate + L-alanine | cytoplasm | - | ARO9 | -
phenylalanine transaminase | 2-oxoglutarate + L-phenylalanine <=> keto-phenylpyruvate + L-glutamate | cytoplasm | - | ARO8 | -
tryptophan transaminase | keto-phenylpyruvate + L-tryptophan => indole-3-pyruvate + L-phenylalanine | cytoplasm | - | ARO9 | -
shikimate kinase | ATP + shikimate => 3-phosphoshikimic acid + ADP + H+ | cytoplasm | - | ARO1 | -
3-phosphoshikimate 1-carboxyvinyltransferase | 3-phosphoshikimic acid + phosphoenolpyruvate => 5-O-(1-carboxyvinyl)-3-phosphoshikimic acid + phosphate | cytoplasm | - | ARO1 | -
chorismate synthase | 5-O-(1-carboxyvinyl)-3-phosphoshikimic acid => chorismate + phosphate | cytoplasm | - | ARO2 | -
anthranilate synthase | chorismate + L-glutamine => anthranilate + H+ + L-glutamate + pyruvate | cytoplasm | - | TRP2 and TRP3 | -
anthranilate phosphoribosyltransferase | anthranilate + PRPP => diphosphate + N-(5-phospho-beta-D-ribosyl)anthranilate | cytoplasm | - | TRP4 | -
phosphoribosylanthranilate isomerase | N-(5-phospho-beta-D-ribosyl)anthranilate => 1-(2-carboxyphenylamino)-1-deoxy-D-ribulose 5-phosphate | cytoplasm | - | TRP1 | -
indole-3-glycerol-phosphate synthase | 1-(2-carboxyphenylamino)-1-deoxy-D-ribulose 5-phosphate + H+ => 1-C-(indol-3-yl)glycerol 3-phosphate + carbon dioxide + H2O | cytoplasm | - | TRP3 | -
tryptophan synthase (indoleglycerol phosphate) | 1-C-(indol-3-yl)glycerol 3-phosphate + L-serine => glyceraldehyde 3-phosphate + H2O + L-tryptophan | cytoplasm | - | TRP5 | -
tryptophan transaminase | 2-oxoglutarate + L-tryptophan => indole-3-pyruvate + L-glutamate | cytoplasm | - | ARO8 | -
chorismate mutase | chorismate => prephenate | cytoplasm | - | ARO7 | -
prephenate dehydratase | H+ + prephenate => carbon dioxide + H2O + keto-phenylpyruvate | cytoplasm | - | PHA2 | -

Genes: ARO3, ARO4, ARO1, TRP4, TRP2, TRP3, ARO7, ARO2, ARO8, TRP1, PHA2, TYR1, TRP5, ARO9